L-isoleucine biosynthesis III in an organism or community that the file does not name
Subsystem of BC (cumbof/muODE), a genome-scale metabolic model of an organism or community that the file does not name. It holds 16 reactions and 6 genes.

1. methyloxaloacetate carboxy-lyase (2-oxobutanoate-forming) (rxn00736_c0), EC 4.1.1.112
   H+ + Methyloxaloacetate → CO2 + 2-Oxobutyrate  (cytosol)
   Genes: CP022412_2_3280 or CP022412_2_3288

2. (S)-2-Aceto-2-hydroxybutanoate pyruvate-lyase (carboxylating) (rxn03194_c0), EC 2.2.1.6
   2-Hydroxyethyl-ThPP + 2-Oxobutyrate ⇌ TPP + 2-Aceto-2-hydroxybutanoate  (cytosol)
   Genes: CP022412_2_3352 or CP022412_2_3583

3. pyruvate:thiamin diphosphate acetaldehydetransferase (decarboxylating) (rxn00011_c0), EC 2.2.1.6
   Pyruvate + H+ + TPP → CO2 + 2-Hydroxyethyl-ThPP  (cytosol)
   Genes: CP022412_2_3352 or CP022412_2_3583

4. 2-Acetolactate pyruvate-lyase (carboxylating) (rxn02185_c0), EC 2.2.1.6
   ALCTT + TPP ⇌ Pyruvate + 2-Hydroxyethyl-ThPP  (cytosol)
   Genes: CP022412_2_3352 or CP022412_2_3583

5. pyruvate:pyruvate acetaldehydetransferase (decarboxylating) (rxn00003_c0), EC 2.2.1.6
   2 Pyruvate + H+ → CO2 + ALCTT  (cytosol)
   Genes: CP022412_2_3352 or CP022412_2_3583

6. pyruvate:2-oxobutanoate acetaldehydetransferase (decarboxylating) (rxn08043_c0), EC 2.2.1.6
   Pyruvate + H+ + 2-Oxobutyrate → CO2 + 2-Aceto-2-hydroxybutanoate  (cytosol)
   Genes: CP022412_2_3352 or CP022412_2_3583

7. ketol-acid reductoisomerase (2-Acetolactate) (rxn08764_c0), EC 1.1.1.383
   H+ + NADPH + 2-Aceto-2-hydroxybutanoate ⇌ NADP + 2,3-Dihydroxy-3-methylvalerate  (cytosol)

8. (R)-2,3-Dihydroxy-3-methylpentanoate hydro-lyase (rxn03437_c0), EC 4.2.1.9
   2,3-Dihydroxy-3-methylvalerate → H2O + 3MOP  (cytosol)
   Genes: CP022412_2_3584

9. L-Isoleucine:2-oxoglutarate aminotransferase (rxn01575_c0), EC 2.6.1.42
   2-Oxoglutarate + L-Isoleucine ⇌ L-Glutamate + 3MOP  (cytosol)
   Genes: CP022412_2_1210

10. L-Leucine:2-oxoglutarate aminotransferase (rxn00806_c0), EC 2.6.1.42
   2-Oxoglutarate + L-Leucine ⇌ L-Glutamate + 4MOP  (cytosol)
   Genes: CP022412_2_1210

11. L-Valine:2-oxoglutarate aminotransferase (rxn00903_c0), EC 2.6.1.42
   2-Oxoglutarate + L-Valine ⇌ L-Glutamate + 3-Methyl-2-oxobutanoate  (cytosol)
   Genes: CP022412_2_1210

12. dihydroxy-acid dehydratase (2,3-dihydroxy-3-methylpentanoate) (rxn09889_c0), EC 4.2.1.9
   2,3-Dihydroxy-3-methylvalerate → H2O + (R)-2-Oxo-3-methylpentanoate  (cytosol)
   Genes: CP022412_2_3584

13. pyruvate:pyruvate acetaldehydetransferase (decarboxylating) (rxn15021_c0), EC 2.2.1.6
   2 Pyruvate + H+ → CO2 + (2S)-2-hydroxy-2-methyl-3-oxobutanoate  (cytosol)
   Genes: CP022412_2_3352 or CP022412_2_3583

14. (S)-2-Acetolactate pyruvate-lyase (carboxylating) (rxn15491_c0), EC 2.2.1.6
   TPP + (2S)-2-hydroxy-2-methyl-3-oxobutanoate ⇌ Pyruvate + 2-Hydroxyethyl-ThPP  (cytosol)
   Genes: CP022412_2_3352 or CP022412_2_3583

15. 2,3-Dihydroxy-3-methylbutanoate hydro-lyase (rxn00898_c0), EC 4.2.1.9
   2,3-Dihydroxy-isovalerate → H2O + 3-Methyl-2-oxobutanoate  (cytosol)
   Genes: CP022412_2_3584

16. (R)-2,3-Dihydroxy-3-methylbutanoate hydro-lyase (rxn15467_c0), EC 4.2.1.9
   (2R)-2,3-dihydroxy-3-methylbutanoate → H2O + 3-Methyl-2-oxobutanoate  (cytosol)
   Genes: CP022412_2_3584